Pyrimidine catabolism in Pseudomonas aeruginosa PAO1
Subsystem of EMBL GEMs Pseudomonas aeruginosa PAO1, a genome-scale metabolic model of Pseudomonas aeruginosa PAO1. It holds 3 reactions and 2 genes.
The model file names no subsystems; reactions are grouped by the subsystem or pathway that their identifiers have in BiGG, VMH, KEGG or MetaCyc, so a group may be only a fragment of its pathway.

- 5,6-dihydrouracil + H2O → H+ + N-Carbamoyl-beta-alanine in the cytosol. Dihydropyrimidinase (5,6-dihydrouracil) (EC 3.5.2.2), no gene assigned.
- 2 H+ + H2O + N-Carbamoyl-beta-alanine → Beta-Alanine + CO2 + Ammonium in the cytosol. B-ureidopropionase (EC 3.5.1.6), encoded by PA0444 [NP_249135_1].
- 5,6-dihydrouracil + NADP+ ⇌ H+ + NADPH + Uracil in the cytosol. Dihydrouracil dehydrogenase (NADP) (EC 1.3.1.2), encoded by PA0439 [NP_249130_1].